One subsystem of AGORA2 Streptococcus agalactiae FSL S3 003, a genome-scale metabolic model of Streptococcus agalactiae FSL S3 003, version 2.01: 18 reactions and 2 genes.

1. Hydrolysis of L-alanyl-L-aspartate, EC 3.4.11.23
   L-alanyl-L-aspartate + H2O ⇌ L-alanine + L-aspartate  (cytosol)
   Genes: SAG0048_RS113685 or QOR44_RS04050

2. Hydrolysis of L-alanyl-L-glutamine, EC 3.4.11.23
   L-alanyl-L-glutamine + H2O ⇌ L-alanine + L-glutamine  (cytosol)
   Genes: QOR44_RS04050 or SAG0048_RS113685

3. Hydrolysis of L-alanyl-L-glutamate, EC 3.4.11.23
   L-alanyl-L-glutamate + H2O ⇌ L-alanine + L-glutamate  (cytosol)
   Genes: QOR44_RS04050 or SAG0048_RS113685

4. Hydrolysis of L-alanylglycine, EC 3.4.11.23
   L-alanylglycine + H2O ⇌ L-alanine + Glycine  (cytosol)
   Genes: SAG0048_RS113685 or QOR44_RS04050

5. Hydrolysis of L-alanyl-L-histidine, EC 3.4.11.23
   L-alanyl-L-histidine + H2O ⇌ L-alanine + L-histidine  (cytosol)
   Genes: SAG0048_RS113685 or QOR44_RS04050

6. Hydrolysis of L-alanyl-L-leucine, EC 3.4.11.23
   L-alanyl-L-leucine + H2O ⇌ L-alanine + L-leucine  (cytosol)
   Genes: QOR44_RS04050 or SAG0048_RS113685

7. Hydrolysis of L-alanyl-L-threonine, EC 3.4.11.23
   L-alanyl-L-threonine + H2O ⇌ L-alanine + L-threonine  (cytosol)
   Genes: QOR44_RS04050 or SAG0048_RS113685

8. Hydrolysis of L-methionyl-L-alanine, EC 3.4.11.23
   H2O + L-methionyl-L-alanine ⇌ L-alanine + L-methionine  (cytosol)
   Genes: QOR44_RS04050 or SAG0048_RS113685

9. Hydrolysis of Glycyl-L-methionine, EC 3.4.11.23
   Glycyl-L-methionine + H2O ⇌ Glycine + L-methionine  (cytosol)
   Genes: SAG0048_RS113685 or QOR44_RS04050

10. Hydrolysis of Glycyl-L-asparagine, EC 3.4.11.23
   Glycyl-L-asparagine + H2O ⇌ L-asparagine + Glycine  (cytosol)
   Genes: QOR44_RS04050 or SAG0048_RS113685

11. Hydrolysis of Glycyl-L-aspartate, EC 3.4.11.23
   Glycyl-L-aspartate + H2O ⇌ L-aspartate + Glycine  (cytosol)
   Genes: QOR44_RS04050 or SAG0048_RS113685

12. Hydrolysis of Glycyl-L-glutamine, EC 3.4.11.23
   Glycyl-L-glutamine + H2O ⇌ L-glutamine + Glycine  (cytosol)
   Genes: QOR44_RS04050 or SAG0048_RS113685

13. Hydrolysis of Glycyl-L-glutamate, EC 3.4.11.23
   Glycyl-L-glutamate + H2O ⇌ L-glutamate + Glycine  (cytosol)
   Genes: SAG0048_RS113685 or QOR44_RS04050

14. Hydrolysis of Glycylleucine, EC 3.4.11.2
   Glycylleucine + H2O ⇌ Glycine + L-leucine  (cytosol)
   Genes: QOR44_RS04050 or SAG0048_RS113685

15. Hydrolysis of Glycylphenylalanine, EC 3.4.11.2
   Glycylphenylalanine + H2O ⇌ Glycine + L-phenylalanine  (cytosol)
   Genes: SAG0048_RS113685 or QOR44_RS04050

16. Hydrolysis of Prolylglycine, EC 3.4.13.18
   Glycylproline + H2O ⇌ Glycine + L-proline  (cytosol)
   Genes: QOR44_RS04050 or SAG0048_RS113685

17. Hydrolysis of Glycyl-L-tyrosine, EC 3.4.11.23
   Glycyl-L-tyrosine + H2O ⇌ Glycine + L-tyrosine  (cytosol)
   Genes: QOR44_RS04050 or SAG0048_RS113685

18. Gly-Cys aminopeptidase
   Gly-Cys + H2O → L-cysteine + Glycine  (cytosol)
   Genes: QOR44_RS04050 or SAG0048_RS113685

Genes: SAG0048_RS113685, QOR44_RS04050

Subsystem: Peptide metabolism